Aminoacyl-tRNA biosynthesis in Methylococcus capsulatus (strain ATCC 33009 / NCIMB 11132 / Bath)
Subsystem of Path2Models BMID000000141026, a genome-scale metabolic model of Methylococcus capsulatus (strain ATCC 33009 / NCIMB 11132 / Bath). It holds 22 reactions and 25 genes.
The model assigns no subsystems; reactions are grouped by the KEGG pathway of their KEGG reaction, so a group may be only a fragment of its pathway. Arrows are two-way because the pipeline did not curate directions.

reaction | equation | compartment | EC | gene rule | PMID
10-Formyltetrahydrofolate:L-methionyl-tRNA N-formyltransferase | (6S)-5,6,7,8-tetrahydrofolate + N-formylmethionyl-tRNA(fMet) ⇌ 10-formyltetrahydrofolate(2-) + Met-tRNA(Met) | intracellular | 2.1.2.9 | fmt | -
L-Methionine:tRNAMet ligase (AMP-forming) | H(+) + diphosphate(3-) + AMP + Met-tRNA(Met) ⇌ ATP + L-methionine zwitterion + tRNA(Met) | intracellular | 6.1.1.10 | metG | -
L-Cysteine:tRNA(Cys) ligase (AMP-forming) | H(+) + ATP + L-cysteine zwitterion + tRNA(Cys) ⇌ diphosphate(3-) + AMP + L-cysteinyl-tRNA(Cys) | intracellular | 6.1.1.16 | cysS | -
L-glutamate:tRNA(Glu) ligase (AMP-forming) | ATP + L-glutamate + tRNA(Glu) ⇌ diphosphate(3-) + AMP + L-glutamyl-tRNA(Glu) | intracellular | 6.1.1.17, 6.1.1.24 | gltX or gltX | -
Glu-tRNA(Gln):L-glutamine amido-ligase(ADP-forming) | H2O + ATP + L-glutamine zwitterion + L-glutamyl-tRNA(Glu) ⇌ 2 H(+) + ADP + L-glutamate + Gln-tRNA(Gln) + phosphate | intracellular | 6.3.5.7 | gatB or gatA or gatC | -
Asp-tRNA(Asn):L-glutamine amido-ligase (ADP-forming) | H2O + ATP + L-glutamine zwitterion + L-aspartyl-tRNA(Asn) ⇌ 2 H(+) + ADP + L-glutamate + Asn-tRNA(Asn) + phosphate | intracellular | 6.3.5.6 | gatB or gatA or gatC | -
L-Isoleucine:tRNA(Ile) ligase (AMP-forming) | H(+) + diphosphate(3-) + AMP + L-isoleucyl-tRNA(Ile) ⇌ L-isoleucine zwitterion + ATP + tRNA(Ile) | intracellular | 6.1.1.5 | ileS | -
L-Histidine:tRNA(His) ligase (AMP-forming) | H(+) + diphosphate(3-) + AMP + L-histidyl-tRNA(His) ⇌ L-histidine zwitterion + ATP + tRNA(His) | intracellular | 6.1.1.21 | hisS | -
L-Phenylalanine:tRNA(Ala) ligase (AMP-forming) | H(+) + diphosphate(3-) + AMP + L-phenylalanyl-tRNA(Phe) ⇌ ATP + tRNA(Phe) + L-phenylalanine | intracellular | 6.1.1.20 | pheS or pheT | -
L-Arginine:tRNA(Arg) ligase (AMP-forming) | 2 H(+) + diphosphate(3-) + AMP + Arg-tRNA(Arg) ⇌ ATP + L-argininium(1+) + tRNA(Arg) | intracellular | 6.1.1.19 | argS | -
glycine:tRNA(Gly) ligase (AMP-forming) | H(+) + diphosphate(3-) + AMP + glycyl-tRNA(Gly) ⇌ glycine + ATP + tRNA(Gly) | intracellular | 6.1.1.14 | glyQ or glyS | -
L-Aspartate:tRNA(Asp) ligase (AMP-forming) | ATP + L-aspartate(1-) + tRNA(Asp) ⇌ diphosphate(3-) + AMP + L-aspartyl-tRNA(Asn) | intracellular | 6.1.1.12, 6.1.1.23 | aspS | -
L-Serine:tRNA(Ser) ligase (AMP-forming) | H(+) + diphosphate(3-) + AMP + L-seryl-tRNA(Ser) ⇌ ATP + L-serine + tRNA(Ser) | intracellular | 6.1.1.11 | serS | -
L-serine:tRNASec ligase (AMP-forming) | H(+) + ATP + L-serine + tRNA(Sec) ⇌ diphosphate(3-) + AMP + L-seryl-tRNA(Sec) | intracellular | 6.1.1.11 | serS | -
L-Valine:tRNAVal ligase (AMP-forming) | H(+) + diphosphate(3-) + AMP + L-valyl-tRNA(Val) ⇌ L-valine zwitterion + ATP + tRNA(Val) | intracellular | 6.1.1.9 | MCA_RS10265 | -
L-Alanine:tRNA(Ala) ligase (AMP-forming) | H(+) + diphosphate(3-) + AMP + Ala-tRNA(Ala) ⇌ ATP + L-alanine zwitterion + tRNA(Ala) | intracellular | 6.1.1.7 | alaS | -
L-Lysine:tRNALys ligase (AMP-forming) | H(+) + ATP + L-lysinium(1+) + MNXM95609 ⇌ diphosphate(3-) + AMP + L-lysyl-tRNA(Lys) | intracellular | 6.1.1.6 | lysS or epmA | -
L-Leucine:tRNA(Leu) ligase (AMP-forming) | H(+) + diphosphate(3-) + AMP + Leu-tRNA(Leu) ⇌ L-leucine zwitterion + ATP + tRNA(Leu) | intracellular | 6.1.1.4 | leuS | -
L-Threonine:tRNA(Thr) ligase (AMP-forming) | H(+) + diphosphate(3-) + AMP + L-threonyl-tRNA(Thr) ⇌ L-threonine zwitterion + ATP + tRNA(Thr) | intracellular | 6.1.1.3 | thrS | -
L-Tryptophan -tRNA(Trp) ligase (AMP-forming) | H(+) + diphosphate(3-) + AMP + L-tryptophyl-tRNA(Trp) ⇌ ATP + tRNA(Trp) + L-tryptophan zwitterion | intracellular | 6.1.1.2 | MCA_RS12385 | -
L-Tyrosine:tRNA(Tyr) ligase (AMP-forming) | H(+) + diphosphate(3-) + AMP + L-tyrosyl-tRNA(Tyr) ⇌ ATP + L-tyrosine zwitterion + tRNA(Tyr) | intracellular | 6.1.1.1 | tyrS | -
L-proline:tRNA(Pro) ligase (AMP-forming) | H(+) + diphosphate(3-) + AMP + L-prolyl-tRNA(Pro) ⇌ L-proline + ATP + tRNA(Pro) | intracellular | 6.1.1.15 | MCA_RS09850 | -